ATLASmodel_new (apachecolab/GEM-Generation-Pipeline): Reactions with no subsystem (part 256 of 453)
Organism: an organism or community that the file does not name
133845 reactions.

70840. R68164
   FMN + Polyprenyl phosphate <=> Riboflavin + Geranyl diphosphate

70841. R68167
   FMN + Geraniol <=> Riboflavin + Polyprenyl phosphate

70842. R68168
   FMN + Viomycin <=> Riboflavin + O-Phosphoviomycin

70843. R67575
   CMP + Viomycin <=> Cytidine + O-Phosphoviomycin

70844. R69527
   D-Fructose 6-phosphate + Viomycin <=> D-Fructose + O-Phosphoviomycin

70845. R70727
   D-Glucose 6-phosphate + Viomycin <=> D-Glucose + O-Phosphoviomycin

70846. R70893
   sn-Glycerol 3-phosphate + Viomycin <=> Glycerol + O-Phosphoviomycin

70847. R70857
   sn-Glycerol 3-phosphate + D-Ribulose 5-phosphate <=> Glycerol + D-Ribulose 1,5-bisphosphate

70848. R69490
   D-Fructose 6-phosphate + D-Ribulose 5-phosphate <=> D-Fructose + D-Ribulose 1,5-bisphosphate

70849. R69669
   D-Fructose 6-phosphate + D-Ribulose 1,5-bisphosphate <=> D-Ribulose 5-phosphate + D-Fructose 1,6-bisphosphate

70850. R69551
   D-Fructose 6-phosphate + Ribulose <=> D-Fructose + D-Ribulose 5-phosphate

70851. R69701
   D-Fructose 6-phosphate + D-Ribulose 5-phosphate <=> D-Fructose 1,6-bisphosphate + Ribulose

70852. R69639
   D-Fructose 6-phosphate + (4S)-4-Hydroxy-5-phosphonooxypentane-2,3-dione <=> D-Fructose 1,6-bisphosphate + (4S)-4,5-Dihydroxypentan-2,3-dione

70853. R69641
   D-Fructose 6-phosphate + 6-Phospho-D-gluconate <=> D-Gluconic acid + D-Fructose 1,6-bisphosphate

70854. R66952
   3'-Phosphoadenylyl sulfate|3'-Phosphoadenosine5'-phosphosulfate|3'-Phospho-5'-adenylylsulfate|PAPS| + Copper gluconate <=> Adenylyl sulfate + D-Gluconic acid + 6-Phospho-D-gluconate

70855. R66945
   3'-Phosphoadenylyl sulfate|3'-Phosphoadenosine5'-phosphosulfate|3'-Phospho-5'-adenylylsulfate|PAPS| + 2-(beta-D-Glucosyl)-sn-glycerol <=> Adenylyl sulfate + 2-(alpha-D-Galactosyl)-sn-glycerol 3-phosphate

70856. R66946
   3'-Phosphoadenylyl sulfate|3'-Phosphoadenosine5'-phosphosulfate|3'-Phospho-5'-adenylylsulfate|PAPS| + Anandamide <=> Adenylyl sulfate + Phospho-anandamide

70857. R64887
   AMP + Phospho-anandamide <=> ADP + Anandamide

70858. R65735
   GDP + Phospho-anandamide <=> GTP + Anandamide

70859. R66444
   RNA + Anandamide <=> tRNA + Phospho-anandamide

70860. R67409
   Adenosine 3',5'-bisphosphate + Anandamide <=> AMP + Phospho-anandamide

70861. R67650
   CMP + Anandamide <=> Cytidine + Phospho-anandamide

70862. R68243
   FMN + Anandamide <=> Riboflavin + Phospho-anandamide

70863. R69602
   D-Fructose 6-phosphate + Anandamide <=> D-Fructose + Phospho-anandamide

70864. R70967
   sn-Glycerol 3-phosphate + Anandamide <=> Glycerol + Phospho-anandamide

70865. R70860
   sn-Glycerol 3-phosphate + Thymidine <=> Glycerol + dTMP

70866. R70861
   sn-Glycerol 3-phosphate + dCMP <=> Glycerol + dCDP

70867. R70862
   sn-Glycerol 3-phosphate + L-Sorbose <=> Glycerol + Fructose 1-phosphate(pyranose)

70868. R70864
   sn-Glycerol 3-phosphate + D-Gluconic acid <=> Glycerol + 6-Phospho-D-gluconate

70869. R70865
   sn-Glycerol 3-phosphate + D-Glycerate <=> Glycerol + 3-Phospho-D-glycerate

70870. R70866
   sn-Glycerol 3-phosphate + L-Homoserine <=> Glycerol + O-Phospho-L-homoserine

70871. R70867
   sn-Glycerol 3-phosphate + Mannitol <=> Glycerol + D-Mannitol 1-phosphate

70872. R70868
   sn-Glycerol 3-phosphate + Reduced riboflavin <=> Glycerol + Reduced FMN|FMNH2|

70873. R70869
   sn-Glycerol 3-phosphate + Dihydrostreptomycin <=> Glycerol + Dihydrostreptomycin 3'alpha-phosphate

70874. R70870
   sn-Glycerol 3-phosphate + Threonate <=> Glycerol + 4-Phospho-D-erythronate

70875. R70871
   sn-Glycerol 3-phosphate + Deoxyadenosine <=> Glycerol + dAMP

70876. R70872
   sn-Glycerol 3-phosphate + Adenosine 2'-phosphate <=> Glycerol + Adenosine 2',5'-bisphosphate

70877. R70873
   sn-Glycerol 3-phosphate + Phytic acid <=> Glycerol + 1-Diphosinositol pentakisphosphate

70878. R70874
   sn-Glycerol 3-phosphate + D-Hamamelose <=> Glycerol + D-Hamamelose 2(1)-phosphate

70879. R70875
   sn-Glycerol 3-phosphate + Xanthosine 5'-phosphate <=> Glycerol + XDP

70880. R70876
   sn-Glycerol 3-phosphate + 2-Deoxy-D-ribose 1-phosphate <=> Glycerol + D-Ribose 1-diphosphate

70881. R70877
   sn-Glycerol 3-phosphate + 2-Deoxy-D-ribose 1-phosphate <=> Glycerol + 2-Deoxy-D-ribose 1,5-bisphosphate

70882. R70878
   sn-Glycerol 3-phosphate + dCDP <=> Glycerol + dCTP

70883. R70879
   sn-Glycerol 3-phosphate + Nucleoside <=> Glycerol + 5'-Phosphomononucleotide

70884. R70881
   sn-Glycerol 3-phosphate + Sphinganine <=> Glycerol + Sphinganine 1-phosphate

70885. R70882
   sn-Glycerol 3-phosphate + Tropomyosin <=> Glycerol + [Acetyl-CoA carboxylase] phosphate

70886. R69265
   ITP + [Acetyl-CoA carboxylase] phosphate <=> Tropomyosin + Inosine 5'-tetraphosphate

70887. R69246
   ITP + 5'-Phosphomononucleotide <=> Nucleoside + Inosine 5'-tetraphosphate

70888. R69247
   ITP + 3'-Phosphooligonucleotide <=> 3'-Phosphopolynucleotide + Inosine 5'-tetraphosphate

70889. R68826
   Thiamin diphosphate + 3'-Phosphopolynucleotide <=> tRNA + Thiamin triphosphate

70890. R68778
   Thiamin diphosphate + 1-Acyl-sn-glycerol 3-phosphate <=> 1-Acylglycerol + Thiamin triphosphate

70891. R67845
   CMP + 1-Acyl-sn-glycero-3-phosphocholine <=> CDP-choline + 1-Acylglycerol

70892. R67857
   CMP + 1-Acyl-sn-glycero-3-phosphoethanolamine <=> CDP-ethanolamine + 1-Acylglycerol

70893. R67907
   CMP + 1-Acylglycerophosphoinositol <=> 1-Acylglycerol + CDP-1L-myo-inositol

70894. R68394
   L-Serine + 1-Acyl-sn-glycerol 3-phosphate <=> O-Phospho-L-serine + 1-Acylglycerol

70895. R68421
   L-Serine + 1-Acyl-sn-glycero-3-phosphoethanolamine <=> 1-Acylglycerol + L-Serine-phosphoethanolamine

70896. R69262
   ITP + 1-Acyl-sn-glycerol 3-phosphate <=> 1-Acylglycerol + Inosine 5'-tetraphosphate

70897. R69507
   D-Fructose 6-phosphate + 1-Acylglycerol <=> D-Fructose + 1-Acyl-sn-glycerol 3-phosphate

70898. R69713
   D-Fructose 6-phosphate + 1-Acyl-sn-glycerol 3-phosphate <=> D-Fructose 1,6-bisphosphate + 1-Acylglycerol

70899. R70185
   Sucrose + 1-Acyl-sn-glycerol 3-phosphate <=> 1-Acylglycerol + Sucrose 6'-phosphate

70900. R71005
   sn-Glycerol 3-phosphate + 1-Acyl-sn-glycero-3-phosphoglycerol <=> 1-Acylglycerol + (Glycerophosphate)n

70901. R71401
   D-Fructose + 1-Acyl-sn-glycerol 3-phosphate <=> D-Fructose 1-phosphate + 1-Acylglycerol

70902. R71824
   D-Glucose 1-phosphate + 1-Acylglycerol <=> D-Glucose + 1-Acyl-sn-glycerol 3-phosphate

70903. R65400
   D-Glucose + 1-(5-Phosphoribosyl)imidazole-4-acetate <=> D-Glucose 6-phosphate + (1-Ribosylimidazole)-4-acetate

70904. R62927
   NADPH + (1-Ribosylimidazole)-4-acetate <=> NADH|DPNH|Reducednicotinamide adenine dinucleotide| + 1-(5-Phosphoribosyl)imidazole-4-acetate

70905. R63571
   Orthophosphate + 1-(5-Phosphoribosyl)imidazole-4-acetate <=> Diphosphate + (1-Ribosylimidazole)-4-acetate

70906. R63995
   CoA|CoenzymeA|CoA-SH| + (1-Ribosylimidazole)-4-acetate <=> Dephospho-CoA + 1-(5-Phosphoribosyl)imidazole-4-acetate

70907. R64186
   Diphosphate + 1-(5-Phosphoribosyl)imidazole-4-acetate <=> Polyphosphate + (1-Ribosylimidazole)-4-acetate

70908. R64181
   Diphosphate + N-Acetyl-D-glucosamine 1,6-bisphosphate <=> Polyphosphate + N-Acetyl-D-glucosamine 1-phosphate

70909. R47029
   N-Acetyl-D-glucosamine 1-phosphate + beta-D-Galactosyl-(1->4)-N-acetyl-beta-D-glucosaminyl-(1->3)-beta-D-galactosyl-(1->4)-beta-D-glucosyl-(1<->1)-ceramide <=> Orthophosphate + N-Acetyl-D-glucosaminyl-1,3-beta-D-galactosyl-1,4-N-acetyl-beta-D-glucosaminyl-1,3-beta-D-galactosyl-1,4-beta-D-glucosylceramide

70910. R96053
   beta-D-Galactosyl-(1->4)-beta-N-acetyl-D-glucosaminyl-R + N-Acetyl-D-glucosaminyl-1,3-beta-D-galactosyl-1,4-N-acetyl-beta-D-glucosaminyl-1,3-beta-D-galactosyl-1,4-beta-D-glucosylceramide <=> N-Acetyl-beta-D-glucosaminyl-1,6-beta-D-galactosyl-1,4-N-acetyl-D-glucosaminyl-R + beta-D-Galactosyl-(1->4)-N-acetyl-beta-D-glucosaminyl-(1->3)-beta-D-galactosyl-(1->4)-beta-D-glucosyl-(1<->1)-ceramide

70911. R95993
   beta-D-Galactosyl-(1->4)-beta-N-acetyl-D-glucosaminyl-R + Ar4Cer <=> N-Acetyl-beta-D-glucosaminyl-(1->3)-beta-D-galactosyl-(1->4)-beta-D-glucosyl-(1<->1)-ceramide + N-Acetyl-beta-D-glucosaminyl-1,6-beta-D-galactosyl-1,4-N-acetyl-D-glucosaminyl-R

70912. R46862
   Polyprenylphosphate-glucose + N-Acetyl-beta-D-glucosaminyl-(1->3)-beta-D-galactosyl-(1->4)-beta-D-glucosyl-(1<->1)-ceramide <=> Polyprenyl phosphate + 1,3-beta-D-Galactosyl-N-acetyl-D-glucosaminyl-1,3-beta-D-galactosyl-1,4-D-glucosylceramide

70913. R65536
   D-Glucose + Fuc-alpha1->2Gal-beta1->3GlcNAc-beta1->3Gal-beta1->4Glc-beta1-1'Cer <=> 1,3-beta-D-Galactosyl-N-acetyl-D-glucosaminyl-1,3-beta-D-galactosyl-1,4-D-glucosylceramide + Robinobiose

70914. R70294
   Sucrose + 1,3-beta-D-Galactosyl-N-acetyl-D-glucosaminyl-1,3-beta-D-galactosyl-1,4-D-glucosylceramide <=> 6F-alpha-D-Galactosylsucrose + N-Acetyl-beta-D-glucosaminyl-(1->3)-beta-D-galactosyl-(1->4)-beta-D-glucosyl-(1<->1)-ceramide

70915. R70014
   Sucrose + Amylopectin <=> Glycogen + 6F-alpha-D-Galactosylsucrose

70916. R70015
   Sucrose + Amylopectin <=> Glycogen + Raffinose

70917. R70148
   Sucrose + Glycogen <=> Panose + 6F-alpha-D-Galactosylsucrose

70918. R70088
   Sucrose + alpha,alpha-Trehalose <=> D-Glucose + 6F-alpha-D-Galactosylsucrose

70919. R70115
   Raffinose <=> 6F-alpha-D-Galactosylsucrose

70920. R70149
   Sucrose + Glycogen <=> Polysaccharide + 6F-alpha-D-Galactosylsucrose

70921. R70167
   Sucrose + 2-Acyl-3-O-(beta-D-galactosyl)-sn-glycerol <=> 2-Acylglycerol + 6F-alpha-D-Galactosylsucrose

70922. R67291
   Adenosine 3',5'-bisphosphate + 2-Acylglycerol <=> AMP + 2-Acyl-sn-glycerol 3-phosphate

70923. R67591
   CMP + 2-Acylglycerol <=> Cytidine + 2-Acyl-sn-glycerol 3-phosphate

70924. R68184
   FMN + 2-Acylglycerol <=> Riboflavin + 2-Acyl-sn-glycerol 3-phosphate

70925. R68169
   FMN + Deoxyribose <=> Riboflavin + 2-Deoxy-D-ribose 5-phosphate

70926. R68171
   FMN + Salicin <=> Riboflavin + Salicin 6-phosphate

70927. R68173
   FMN + 1-Alkyl-sn-glycerol <=> Riboflavin + 1-Alkyl-sn-glycero-3-phosphate

70928. R68174
   FMN + D-Erythrulose <=> Riboflavin + Erythrulose 1-phosphate

70929. R68175
   FMN + D-Erythrulose <=> Riboflavin + D-Erythrulose 4-phosphate

70930. R68181
   FMN + 2-Carboxy-D-arabinitol <=> Riboflavin + 2-Carboxy-D-arabinitol 1-phosphate

70931. R68188
   FMN + Decaprenol phosphate <=> Riboflavin + di-trans,poly-cis-Decaprenyl diphosphate

70932. R68189
   FMN + N-Glycolyl-D-glucosamine <=> Riboflavin + N-Glycolyl-D-mannosamine 6-phosphate

70933. R68190
   FMN + Nicotinamide-beta-riboside <=> Riboflavin + Nicotinamide D-ribonucleotide

70934. R68191
   FMN + Pyrimidine nucleoside <=> Riboflavin + Pyrimidine 5'-nucleotide

70935. R68193
   FMN + 1-Alkyl-2-acylglycerol <=> Riboflavin + 2-Acyl-1-alkyl-sn-glycero-3-phosphate

70936. R68194
   FMN + beta-D-Fructose 2-phosphate <=> Riboflavin + beta-D-Fructose 2,6-bisphosphate

70937. R68195
   FMN + Glycerophosphoglycerol <=> Riboflavin + (Glycerophosphate)n

70938. R68401
   L-Serine + (Glycerophosphate)n <=> O-Phospho-L-serine + Glycerophosphoglycerol

70939. R67912
   CMP + Bis(glycerophospho)-glycerol <=> CDP-glycerol + Glycerophosphoglycerol

70940. R68785
   Thiamin diphosphate + (Glycerophosphate)n <=> Thiamin triphosphate + Glycerophosphoglycerol

70941. R68779
   Thiamin diphosphate + N-Acyl-D-mannosamine 6-phosphate <=> N-Acyl-D-mannosamine + Thiamin triphosphate

70942. R68780
   Thiamin diphosphate + alpha,alpha'-Trehalose 6-phosphate <=> alpha,alpha-Trehalose + Thiamin triphosphate

70943. R68783
   Thiamin diphosphate + 3'-Deoxydihydrostreptomycin 6-phosphate <=> Thiamin triphosphate + 3'-Deoxydihydrostreptomycin

70944. R68791
   Thiamin diphosphate + 3'-Ribonucleotide <=> Nucleoside + Thiamin triphosphate

70945. R68792
   Thiamin diphosphate + Reduced FMN|FMNH2| <=> Reduced riboflavin + Thiamin triphosphate

70946. R68793
   Thiamin diphosphate + 5-Amino-6-(5'-phospho-D-ribitylamino)uracil <=> Thiamin triphosphate + 5-Amino-6-(1-D-ribitylamino)uracil

70947. R68794
   Thiamin diphosphate + Dihydrostreptomycin 6,3''-bis-phosphate <=> Dihydrostreptomycin 6-phosphate + Thiamin triphosphate

70948. R68413
   L-Serine + Dihydrostreptomycin 6,3''-bis-phosphate <=> O-Phospho-L-serine + Dihydrostreptomycin 6-phosphate

70949. R68574
   tRNA + Dihydrostreptomycin 6-phosphate <=> RNA + Dihydrostreptomycin

70950. R66317
   RNA + 4-Amino-5-hydroxymethyl-2-methylpyrimidine <=> tRNA + 4-Amino-2-methyl-5-phosphomethylpyrimidine

70951. R67162
   Adenosine 3',5'-bisphosphate + 4-Amino-5-hydroxymethyl-2-methylpyrimidine <=> AMP + 4-Amino-2-methyl-5-phosphomethylpyrimidine

70952. R67345
   Adenosine 3',5'-bisphosphate + 4-Amino-2-methyl-5-phosphomethylpyrimidine <=> AMP + 2-Methyl-4-amino-5-hydroxymethylpyrimidine diphosphate

70953. R67618
   CMP + 4-Amino-2-methyl-5-phosphomethylpyrimidine <=> Cytidine + 2-Methyl-4-amino-5-hydroxymethylpyrimidine diphosphate

70954. R68211
   FMN + 4-Amino-2-methyl-5-phosphomethylpyrimidine <=> Riboflavin + 2-Methyl-4-amino-5-hydroxymethylpyrimidine diphosphate

70955. R68196
   FMN + 2-Dehydro-D-galactonate <=> Riboflavin + 6-Phospho-2-dehydro-D-gluconate

70956. R64987
   AMP + 6-Phospho-2-dehydro-D-gluconate <=> ADP + 2-Dehydro-D-galactonate

70957. R58514
   2-Dehydro-D-galactonate + beta-Phenylalanoyl-CoA <=> 2-Amino-2-deoxy-D-gluconate + Benzoyl acetyl-CoA

70958. R58519
   2-Dehydro-D-galactonate + Ethylendiamine dihydroiodide <=> 2-Amino-2-deoxy-D-gluconate + Aminoacetaldehyde

70959. R58528
   2-Dehydro-D-galactonate + L-beta-Phenylalanine <=> 2-Amino-2-deoxy-D-gluconate + 3-Oxo-3-phenylpropanoate

70960. R58532
   2-Dehydro-D-galactonate + N2-Succinyl-L-ornithine <=> 2-Amino-2-deoxy-D-gluconate + N-Succinyl-L-glutamate 5-semialdehyde

70961. R58533
   2-Amino-2-deoxy-D-gluconate + Methyloxaloacetate <=> 2-Dehydro-D-galactonate + L-threo-3-Methylaspartate

70962. R58534
   2-Dehydro-D-galactonate + Dopamine <=> 2-Amino-2-deoxy-D-gluconate + 3,4-Dihydroxyphenylacetaldehyde

70963. R58535
   2-Dehydro-D-galactonate + 1-(p-Hydroxyphenyl)ethylamine <=> 2-Amino-2-deoxy-D-gluconate + 4'-Hydroxyacetophenone

70964. R58536
   2-Dehydro-D-galactonate + 3,5-Dichloro-L-tyrosine <=> 2-Amino-2-deoxy-D-gluconate + 3,5-Dichloro-4-hydroxyphenylpyruvate

70965. R58537
   2-Dehydro-D-galactonate + 3-Amino-L-alanine <=> 2-Amino-2-deoxy-D-gluconate + 2-Aminomalonate semialdehyde

70966. R58538
   2-Dehydro-D-galactonate + D-4-Hydroxyphenylglycine <=> 4-Hydroxyphenylglyoxylate + 2-Amino-2-deoxy-D-gluconate

70967. R57893
   D-4-Hydroxyphenylglycine + 4-Methylaminobutanal <=> N-Methylputrescine + 4-Hydroxyphenylglyoxylate

70968. R57895
   6-Acetamido-3-aminohexanoate + 4-Methylaminobutanal <=> N-Methylputrescine + 6-Acetamido-3-oxohexanoate

70969. R57896
   (2R,4S)-2,4-Diaminopentanoate + 4-Methylaminobutanal <=> N-Methylputrescine + 2-Amino-4-oxopentanoic acid

70970. R57912
   N-Methylputrescine + 4-(2-Amino-5-hydroxyphenyl)-2,4-dioxobutanoate <=> 5-Hydroxykynurenine + 4-Methylaminobutanal

70971. R57782
   3-Methylbutanamine + 4-(2-Amino-5-hydroxyphenyl)-2,4-dioxobutanoate <=> 5-Hydroxykynurenine + 3-Methylbutanal

70972. R57848
   N-Acetylputrescine + 4-(2-Amino-5-hydroxyphenyl)-2,4-dioxobutanoate <=> 5-Hydroxykynurenine + N4-Acetylaminobutanal

70973. R58035
   4-(2-Amino-3-hydroxyphenyl)-2,4-dioxobutanoate + 5-Hydroxykynurenine <=> 3-Hydroxykynurenine + 4-(2-Amino-5-hydroxyphenyl)-2,4-dioxobutanoate

70974. R58018
   D-4-Hydroxyphenylglycine + 4-(2-Amino-3-hydroxyphenyl)-2,4-dioxobutanoate <=> 3-Hydroxykynurenine + 4-Hydroxyphenylglyoxylate

70975. R58020
   6-Acetamido-3-aminohexanoate + 4-(2-Amino-3-hydroxyphenyl)-2,4-dioxobutanoate <=> 3-Hydroxykynurenine + 6-Acetamido-3-oxohexanoate

70976. R58021
   (2R,4S)-2,4-Diaminopentanoate + 4-(2-Amino-3-hydroxyphenyl)-2,4-dioxobutanoate <=> 3-Hydroxykynurenine + 2-Amino-4-oxopentanoic acid

70977. R58024
   Dopamine + 4-(2-Amino-3-hydroxyphenyl)-2,4-dioxobutanoate <=> 3-Hydroxykynurenine + 3,4-Dihydroxyphenylacetaldehyde

70978. R58028
   3,5-Dichloro-L-tyrosine + 4-(2-Amino-3-hydroxyphenyl)-2,4-dioxobutanoate <=> 3-Hydroxykynurenine + 3,5-Dichloro-4-hydroxyphenylpyruvate

70979. R58030
   3-Amino-L-alanine + 4-(2-Amino-3-hydroxyphenyl)-2,4-dioxobutanoate <=> 3-Hydroxykynurenine + 2-Aminomalonate semialdehyde

70980. R58032
   3-Methoxytyramine + 4-(2-Amino-3-hydroxyphenyl)-2,4-dioxobutanoate <=> 3-Hydroxykynurenine + 3-Methoxy-4-hydroxyphenylacetaldehyde

70981. R58034
   L-Normetanephrine + 4-(2-Amino-3-hydroxyphenyl)-2,4-dioxobutanoate <=> 3-Hydroxykynurenine + 3-Methoxy-4-hydroxyphenylglycolaldehyde

70982. R58036
   N2-Succinyl-L-ornithine + 4-(2-Amino-3-hydroxyphenyl)-2,4-dioxobutanoate <=> 3-Hydroxykynurenine + N-Succinyl-L-glutamate 5-semialdehyde

70983. R58037
   2,5-Diaminohexanoate + 4-(2-Amino-3-hydroxyphenyl)-2,4-dioxobutanoate <=> 3-Hydroxykynurenine + 2-Amino-5-oxohexanoate

70984. R58038
   N-Methylhistamine + 4-(2-Amino-3-hydroxyphenyl)-2,4-dioxobutanoate <=> 3-Hydroxykynurenine + Methylimidazole acetaldehyde

70985. R58040
   3-Hydroxykynurenine + Parapyruvate <=> 4-(2-Amino-3-hydroxyphenyl)-2,4-dioxobutanoate + 4-Hydroxy-4-methylglutamate

70986. R58041
   3-Hydroxykynurenine + 2-Oxo-3-hydroxy-4-phosphobutanoate <=> 4-(2-Amino-3-hydroxyphenyl)-2,4-dioxobutanoate + O-Phospho-4-hydroxy-L-threonine

70987. R58042
   4-(2-Amino-3-hydroxyphenyl)-2,4-dioxobutanoate + Clavaminic acid <=> 3-Hydroxykynurenine + Clavulanate-9-aldehyde

70988. R58043
   4-(2-Amino-3-hydroxyphenyl)-2,4-dioxobutanoate + Ethylendiamine dihydroiodide <=> 3-Hydroxykynurenine + Aminoacetaldehyde

70989. R58044
   4-(2-Amino-3-hydroxyphenyl)-2,4-dioxobutanoate + L-beta-Phenylalanine <=> 3-Hydroxykynurenine + 3-Oxo-3-phenylpropanoate

70990. R58045
   4-(2-Amino-3-hydroxyphenyl)-2,4-dioxobutanoate + beta-Phenylalanoyl-CoA <=> 3-Hydroxykynurenine + Benzoyl acetyl-CoA

70991. R58046
   1-(p-Hydroxyphenyl)ethylamine + 4-(2-Amino-3-hydroxyphenyl)-2,4-dioxobutanoate <=> 3-Hydroxykynurenine + 4'-Hydroxyacetophenone

70992. R58049
   4-(2-Amino-3-hydroxyphenyl)-2,4-dioxobutanoate + 3,5-Dihydroxy-phenylglycine <=> 3-Hydroxykynurenine + 3,5-Dihydroxyphenylglyoxylate

70993. R57798
   3-Methylbutanal + 3,5-Dihydroxy-phenylglycine <=> 3-Methylbutanamine + 3,5-Dihydroxyphenylglyoxylate

70994. R57863
   N4-Acetylaminobutanal + 3,5-Dihydroxy-phenylglycine <=> N-Acetylputrescine + 3,5-Dihydroxyphenylglyoxylate

70995. R57926
   4-Methylaminobutanal + 3,5-Dihydroxy-phenylglycine <=> N-Methylputrescine + 3,5-Dihydroxyphenylglyoxylate

70996. R58109
   3-Phosphonopyruvate + 3,5-Dihydroxy-phenylglycine <=> 2-Amino-3-phosphonopropanoate + 3,5-Dihydroxyphenylglyoxylate

70997. R58170
   4,5-Dioxopentanoate + 3,5-Dihydroxy-phenylglycine <=> (S)-4-Amino-5-oxopentanoate + 3,5-Dihydroxyphenylglyoxylate

70998. R58287
   N-Methyl-2-oxoglutaramate + 3,5-Dihydroxy-phenylglycine <=> N5-Methyl-L-glutamine + 3,5-Dihydroxyphenylglyoxylate

70999. R58343
   Phosphonoacetaldehyde + 3,5-Dihydroxy-phenylglycine <=> 2-Aminoethylphosphonate + 3,5-Dihydroxyphenylglyoxylate

71000. R58399
   3,5-Dibromo-4-hydroxyphenylpyruvate + 3,5-Dihydroxy-phenylglycine <=> 3,5-Dibromo-L-tyrosine + 3,5-Dihydroxyphenylglyoxylate

71001. R58453
   3,5-Dinitro-L-tyrosine + 3,5-Dihydroxyphenylglyoxylate <=> 3,5-Dinitro-4-hydroxyphenylpyruvate + 3,5-Dihydroxy-phenylglycine

71002. R58424
   3,5-Dinitro-L-tyrosine + 2-Hydroxy-3-oxosuccinate <=> erythro-3-Hydroxy-Ls-aspartate + 3,5-Dinitro-4-hydroxyphenylpyruvate

71003. R58149
   2-Hydroxy-3-oxosuccinate + (S)-4-Amino-5-oxopentanoate <=> 4,5-Dioxopentanoate + erythro-3-Hydroxy-Ls-aspartate

71004. R58129
   4,5-Dioxopentanoate + L-beta-Phenylalanine <=> (S)-4-Amino-5-oxopentanoate + 3-Oxo-3-phenylpropanoate

71005. R58134
   4,5-Dioxopentanoate + N2-Succinyl-L-ornithine <=> (S)-4-Amino-5-oxopentanoate + N-Succinyl-L-glutamate 5-semialdehyde

71006. R58135
   (S)-4-Amino-5-oxopentanoate + Methyloxaloacetate <=> 4,5-Dioxopentanoate + L-threo-3-Methylaspartate

71007. R58137
   4,5-Dioxopentanoate + Dopamine <=> (S)-4-Amino-5-oxopentanoate + 3,4-Dihydroxyphenylacetaldehyde

71008. R58138
   4,5-Dioxopentanoate + 3,5-Dibromo-L-tyrosine <=> (S)-4-Amino-5-oxopentanoate + 3,5-Dibromo-4-hydroxyphenylpyruvate

71009. R58140
   4,5-Dioxopentanoate + 1-(p-Hydroxyphenyl)ethylamine <=> (S)-4-Amino-5-oxopentanoate + 4'-Hydroxyacetophenone

71010. R58141
   4,5-Dioxopentanoate + 3,5-Dichloro-L-tyrosine <=> (S)-4-Amino-5-oxopentanoate + 3,5-Dichloro-4-hydroxyphenylpyruvate

71011. R58142
   4,5-Dioxopentanoate + 3-Amino-L-alanine <=> (S)-4-Amino-5-oxopentanoate + 2-Aminomalonate semialdehyde

71012. R58143
   4,5-Dioxopentanoate + D-4-Hydroxyphenylglycine <=> 4-Hydroxyphenylglyoxylate + (S)-4-Amino-5-oxopentanoate

71013. R58257
   D-4-Hydroxyphenylglycine + N-Methyl-2-oxoglutaramate <=> N5-Methyl-L-glutamine + 4-Hydroxyphenylglyoxylate

71014. R58256
   N5-Methyl-L-glutamine + 2-Hydroxy-3-oxosuccinate <=> N-Methyl-2-oxoglutaramate + erythro-3-Hydroxy-Ls-aspartate

71015. R58258
   N-Methyl-2-oxoglutaramate + 6-Acetamido-3-aminohexanoate <=> N5-Methyl-L-glutamine + 6-Acetamido-3-oxohexanoate

71016. R58259
   N-Methyl-2-oxoglutaramate + (2R,4S)-2,4-Diaminopentanoate <=> N5-Methyl-L-glutamine + 2-Amino-4-oxopentanoic acid

71017. R58261
   N5-Methyl-L-glutamine + Peptidyl-allysyl-peptide <=> Peptidyl-L-lysyl-peptide + N-Methyl-2-oxoglutaramate

71018. R58319
   Phosphonoacetaldehyde + Peptidyl-L-lysyl-peptide <=> Peptidyl-allysyl-peptide + 2-Aminoethylphosphonate

71019. R58374
   3,5-Dibromo-L-tyrosine + Peptidyl-allysyl-peptide <=> Peptidyl-L-lysyl-peptide + 3,5-Dibromo-4-hydroxyphenylpyruvate

71020. R58429
   3,5-Dinitro-L-tyrosine + Peptidyl-allysyl-peptide <=> Peptidyl-L-lysyl-peptide + 3,5-Dinitro-4-hydroxyphenylpyruvate

71021. R58486
   2-Amino-4-oxopentanoic acid + Peptidyl-L-lysyl-peptide <=> Peptidyl-allysyl-peptide + (2R,4S)-2,4-Diaminopentanoate

71022. R58539
   2-Dehydro-D-galactonate + Peptidyl-L-lysyl-peptide <=> Peptidyl-allysyl-peptide + 2-Amino-2-deoxy-D-gluconate

71023. R58591
   3,5-Dichloro-L-tyrosine + Peptidyl-allysyl-peptide <=> Peptidyl-L-lysyl-peptide + 3,5-Dichloro-4-hydroxyphenylpyruvate

71024. R58642
   3-Amino-L-alanine + Peptidyl-allysyl-peptide <=> Peptidyl-L-lysyl-peptide + 2-Aminomalonate semialdehyde

71025. R58692
   N2-Succinyl-L-ornithine + Peptidyl-allysyl-peptide <=> Peptidyl-L-lysyl-peptide + N-Succinyl-L-glutamate 5-semialdehyde

71026. R58739
   2-Hydroxy-3-oxosuccinate + Peptidyl-L-lysyl-peptide <=> Peptidyl-allysyl-peptide + erythro-3-Hydroxy-Ls-aspartate

71027. R58790
   1-(p-Hydroxyphenyl)ethylamine + Peptidyl-allysyl-peptide <=> Peptidyl-L-lysyl-peptide + 4'-Hydroxyacetophenone

71028. R58836
   D-4-Hydroxyphenylglycine + Peptidyl-allysyl-peptide <=> Peptidyl-L-lysyl-peptide + 4-Hydroxyphenylglyoxylate

71029. R58857
   Peptidyl-L-lysyl-peptide + Glyoxal <=> Peptidyl-allysyl-peptide + Aminoacetaldehyde

71030. R58858
   Peptidyl-L-lysyl-peptide + 3''-Deamino-3''-oxonicotianamine <=> Peptidyl-allysyl-peptide + Nicotianamine

71031. R58859
   Peptidyl-L-lysyl-peptide + Phenylacetone <=> Peptidyl-allysyl-peptide + Amphetamine

71032. R58862
   Peptidyl-L-lysyl-peptide + Hydroxypyruvaldehyde phosphate <=> Peptidyl-allysyl-peptide + 3-Amino-2-oxopropyl phosphate

71033. R58865
   Peptidyl-L-lysyl-peptide + Pyruvophenone <=> Peptidyl-allysyl-peptide + D-Cathinone

71034. R58872
   Peptidyl-L-lysyl-peptide + Methylselenopyruvate <=> Peptidyl-allysyl-peptide + Se-Methyl-L-selenocysteine

71035. R58873
   Peptidyl-L-lysyl-peptide + Malonaldehyde <=> Peptidyl-allysyl-peptide + 3-Aminopropanal

71036. R58881
   Peptidyl-L-lysyl-peptide + 6-Acetamido-3-oxohexanoate <=> Peptidyl-allysyl-peptide + 6-Acetamido-3-aminohexanoate

71037. R58882
   Peptidyl-L-lysyl-peptide + 3,4-Dihydroxyphenylacetaldehyde <=> Peptidyl-allysyl-peptide + Dopamine

71038. R58883
   Peptidyl-L-lysyl-peptide + S-(4-Bromophenyl)-mercaptopyruvate <=> Peptidyl-allysyl-peptide + S-(4-Bromophenyl)-L-cysteine

71039. R58884
   Peptidyl-L-lysyl-peptide + N-Succinyl-2-L-amino-6-oxoheptanedioate <=> Peptidyl-allysyl-peptide + N-Succinyl-LL-2,6-diaminoheptanedioate

71040. R58885
   Peptidyl-L-lysyl-peptide + N-Acetyl-L-2-amino-6-oxopimelate <=> Peptidyl-allysyl-peptide + N6-Acetyl-LL-2,6-diaminoheptanedioate

71041. R58886
   Peptidyl-L-lysyl-peptide + 3-Methoxy-4-hydroxyphenylacetaldehyde <=> Peptidyl-allysyl-peptide + 3-Methoxytyramine

71042. R58888
   Peptidyl-L-lysyl-peptide + 3-Methoxy-4-hydroxyphenylglycolaldehyde <=> Peptidyl-allysyl-peptide + L-Normetanephrine

71043. R58889
   Peptidyl-L-lysyl-peptide + 4-(2-Amino-5-hydroxyphenyl)-2,4-dioxobutanoate <=> Peptidyl-allysyl-peptide + 5-Hydroxykynurenine

71044. R58890
   Peptidyl-L-lysyl-peptide + 2-Amino-5-oxohexanoate <=> Peptidyl-allysyl-peptide + 2,5-Diaminohexanoate

71045. R58891
   Peptidyl-L-lysyl-peptide + Methylimidazole acetaldehyde <=> Peptidyl-allysyl-peptide + N-Methylhistamine

71046. R58892
   Peptidyl-L-lysyl-peptide + Methyloxaloacetate <=> Peptidyl-allysyl-peptide + L-threo-3-Methylaspartate

71047. R58893
   Peptidyl-L-lysyl-peptide + Parapyruvate <=> Peptidyl-allysyl-peptide + 4-Hydroxy-4-methylglutamate

71048. R58894
   Peptidyl-L-lysyl-peptide + 2-Oxo-3-hydroxy-4-phosphobutanoate <=> Peptidyl-allysyl-peptide + O-Phospho-4-hydroxy-L-threonine

71049. R58895
   Peptidyl-L-lysyl-peptide + Clavulanate-9-aldehyde <=> Peptidyl-allysyl-peptide + Clavaminic acid

71050. R58896
   Peptidyl-L-lysyl-peptide + Aminoacetaldehyde <=> Peptidyl-allysyl-peptide + Ethylendiamine dihydroiodide

71051. R58281
   N-Methyl-2-oxoglutaramate + Ethylendiamine dihydroiodide <=> N5-Methyl-L-glutamine + Aminoacetaldehyde

71052. R58262
   N-Methyl-2-oxoglutaramate + Dopamine <=> N5-Methyl-L-glutamine + 3,4-Dihydroxyphenylacetaldehyde

71053. R58263
   N5-Methyl-L-glutamine + S-(4-Bromophenyl)-mercaptopyruvate <=> N-Methyl-2-oxoglutaramate + S-(4-Bromophenyl)-L-cysteine

71054. R58264
   3,5-Dibromo-L-tyrosine + N-Methyl-2-oxoglutaramate <=> N5-Methyl-L-glutamine + 3,5-Dibromo-4-hydroxyphenylpyruvate

71055. R58266
   3,5-Dichloro-L-tyrosine + N-Methyl-2-oxoglutaramate <=> N5-Methyl-L-glutamine + 3,5-Dichloro-4-hydroxyphenylpyruvate

71056. R58267
   N5-Methyl-L-glutamine + N-Succinyl-2-L-amino-6-oxoheptanedioate <=> N-Methyl-2-oxoglutaramate + N-Succinyl-LL-2,6-diaminoheptanedioate

71057. R58268
   3-Amino-L-alanine + N-Methyl-2-oxoglutaramate <=> N5-Methyl-L-glutamine + 2-Aminomalonate semialdehyde

71058. R58269
   N5-Methyl-L-glutamine + N-Acetyl-L-2-amino-6-oxopimelate <=> N-Methyl-2-oxoglutaramate + N6-Acetyl-LL-2,6-diaminoheptanedioate

71059. R58270
   N-Methyl-2-oxoglutaramate + 3-Methoxytyramine <=> N5-Methyl-L-glutamine + 3-Methoxy-4-hydroxyphenylacetaldehyde

71060. R58272
   N-Methyl-2-oxoglutaramate + L-Normetanephrine <=> N5-Methyl-L-glutamine + 3-Methoxy-4-hydroxyphenylglycolaldehyde

71061. R58273
   N-Methyl-2-oxoglutaramate + 5-Hydroxykynurenine <=> N5-Methyl-L-glutamine + 4-(2-Amino-5-hydroxyphenyl)-2,4-dioxobutanoate

71062. R58274
   N2-Succinyl-L-ornithine + N-Methyl-2-oxoglutaramate <=> N5-Methyl-L-glutamine + N-Succinyl-L-glutamate 5-semialdehyde

71063. R58275
   N-Methyl-2-oxoglutaramate + 2,5-Diaminohexanoate <=> N5-Methyl-L-glutamine + 2-Amino-5-oxohexanoate

71064. R58276
   N-Methyl-2-oxoglutaramate + N-Methylhistamine <=> N5-Methyl-L-glutamine + Methylimidazole acetaldehyde

71065. R58277
   N5-Methyl-L-glutamine + Methyloxaloacetate <=> L-threo-3-Methylaspartate + N-Methyl-2-oxoglutaramate

71066. R58310
   2-Aminoethylphosphonate + Methyloxaloacetate <=> Phosphonoacetaldehyde + L-threo-3-Methylaspartate

71067. R58305
   Phosphonoacetaldehyde + L-beta-Phenylalanine <=> 2-Aminoethylphosphonate + 3-Oxo-3-phenylpropanoate

71068. R58309
   Phosphonoacetaldehyde + N2-Succinyl-L-ornithine <=> 2-Aminoethylphosphonate + N-Succinyl-L-glutamate 5-semialdehyde

71069. R58312
   Phosphonoacetaldehyde + Dopamine <=> 2-Aminoethylphosphonate + 3,4-Dihydroxyphenylacetaldehyde

71070. R58313
   2-Aminoethylphosphonate + 3,5-Dibromo-4-hydroxyphenylpyruvate <=> Phosphonoacetaldehyde + 3,5-Dibromo-L-tyrosine

71071. R58315
   Phosphonoacetaldehyde + 1-(p-Hydroxyphenyl)ethylamine <=> 2-Aminoethylphosphonate + 4'-Hydroxyacetophenone

71072. R58316
   2-Aminoethylphosphonate + 3,5-Dichloro-4-hydroxyphenylpyruvate <=> Phosphonoacetaldehyde + 3,5-Dichloro-L-tyrosine

71073. R58317
   2-Aminoethylphosphonate + 2-Aminomalonate semialdehyde <=> Phosphonoacetaldehyde + 3-Amino-L-alanine

71074. R58318
   Phosphonoacetaldehyde + D-4-Hydroxyphenylglycine <=> 2-Aminoethylphosphonate + 4-Hydroxyphenylglyoxylate

71075. R58320
   Phosphonoacetaldehyde + 6-Acetamido-3-aminohexanoate <=> 2-Aminoethylphosphonate + 6-Acetamido-3-oxohexanoate

71076. R58321
   2-Aminoethylphosphonate + S-(4-Bromophenyl)-mercaptopyruvate <=> Phosphonoacetaldehyde + S-(4-Bromophenyl)-L-cysteine

71077. R58322
   Phosphonoacetaldehyde + (2R,4S)-2,4-Diaminopentanoate <=> 2-Amino-4-oxopentanoic acid + 2-Aminoethylphosphonate

71078. R58088
   3-Phosphonopyruvate + (2R,4S)-2,4-Diaminopentanoate <=> 2-Amino-4-oxopentanoic acid + 2-Amino-3-phosphonopropanoate

71079. R58148
   4,5-Dioxopentanoate + (2R,4S)-2,4-Diaminopentanoate <=> 2-Amino-4-oxopentanoic acid + (S)-4-Amino-5-oxopentanoate

71080. R58372
   (2R,4S)-2,4-Diaminopentanoate + 3,5-Dibromo-4-hydroxyphenylpyruvate <=> 3,5-Dibromo-L-tyrosine + 2-Amino-4-oxopentanoic acid

71081. R58345
   3,5-Dibromo-L-tyrosine + Glyoxal <=> 3,5-Dibromo-4-hydroxyphenylpyruvate + Aminoacetaldehyde

71082. R58346
   3,5-Dibromo-L-tyrosine + 3''-Deamino-3''-oxonicotianamine <=> 3,5-Dibromo-4-hydroxyphenylpyruvate + Nicotianamine

71083. R58350
   3,5-Dibromo-L-tyrosine + Hydroxypyruvaldehyde phosphate <=> 3,5-Dibromo-4-hydroxyphenylpyruvate + 3-Amino-2-oxopropyl phosphate

71084. R58353
   3,5-Dibromo-L-tyrosine + Pyruvophenone <=> 3,5-Dibromo-4-hydroxyphenylpyruvate + D-Cathinone

71085. R58360
   3,5-Dibromo-L-tyrosine + Methylselenopyruvate <=> 3,5-Dibromo-4-hydroxyphenylpyruvate + Se-Methyl-L-selenocysteine

71086. R58369
   3,5-Dibromo-L-tyrosine + 2-Hydroxy-3-oxosuccinate <=> erythro-3-Hydroxy-Ls-aspartate + 3,5-Dibromo-4-hydroxyphenylpyruvate

71087. R58323
   2-Hydroxy-3-oxosuccinate + 2-Aminoethylphosphonate <=> Phosphonoacetaldehyde + erythro-3-Hydroxy-Ls-aspartate

71088. R58324
   2-Aminoethylphosphonate + N-Succinyl-2-L-amino-6-oxoheptanedioate <=> Phosphonoacetaldehyde + N-Succinyl-LL-2,6-diaminoheptanedioate

71089. R58325
   2-Aminoethylphosphonate + N-Acetyl-L-2-amino-6-oxopimelate <=> Phosphonoacetaldehyde + N6-Acetyl-LL-2,6-diaminoheptanedioate

71090. R58326
   Phosphonoacetaldehyde + 2,5-Diaminohexanoate <=> 2-Aminoethylphosphonate + 2-Amino-5-oxohexanoate

71091. R58327
   2-Aminoethylphosphonate + Methylimidazole acetaldehyde <=> Phosphonoacetaldehyde + N-Methylhistamine

71092. R58329
   2-Aminoethylphosphonate + 3-Methoxy-4-hydroxyphenylacetaldehyde <=> Phosphonoacetaldehyde + 3-Methoxytyramine

71093. R58330
   Phosphonoacetaldehyde + L-Normetanephrine <=> 2-Aminoethylphosphonate + 3-Methoxy-4-hydroxyphenylglycolaldehyde

71094. R58332
   Phosphonoacetaldehyde + Se-Methyl-L-selenocysteine <=> 2-Aminoethylphosphonate + Methylselenopyruvate

71095. R58498
   2-Amino-4-oxopentanoic acid + Se-Methyl-L-selenocysteine <=> (2R,4S)-2,4-Diaminopentanoate + Methylselenopyruvate

71096. R58551
   2-Dehydro-D-galactonate + Se-Methyl-L-selenocysteine <=> 2-Amino-2-deoxy-D-gluconate + Methylselenopyruvate

71097. R58579
   3,5-Dichloro-L-tyrosine + Methylselenopyruvate <=> 3,5-Dichloro-4-hydroxyphenylpyruvate + Se-Methyl-L-selenocysteine

71098. R58378
   3,5-Dichloro-L-tyrosine + 3,5-Dibromo-4-hydroxyphenylpyruvate <=> 3,5-Dibromo-L-tyrosine + 3,5-Dichloro-4-hydroxyphenylpyruvate

71099. R58370
   D-4-Hydroxyphenylglycine + 3,5-Dibromo-4-hydroxyphenylpyruvate <=> 3,5-Dibromo-L-tyrosine + 4-Hydroxyphenylglyoxylate

71100. R58371
   6-Acetamido-3-aminohexanoate + 3,5-Dibromo-4-hydroxyphenylpyruvate <=> 3,5-Dibromo-L-tyrosine + 6-Acetamido-3-oxohexanoate

71101. R58375
   Dopamine + 3,5-Dibromo-4-hydroxyphenylpyruvate <=> 3,5-Dibromo-L-tyrosine + 3,4-Dihydroxyphenylacetaldehyde

71102. R58376
   3,5-Dibromo-L-tyrosine + S-(4-Bromophenyl)-mercaptopyruvate <=> S-(4-Bromophenyl)-L-cysteine + 3,5-Dibromo-4-hydroxyphenylpyruvate

71103. R58147
   (S)-4-Amino-5-oxopentanoate + S-(4-Bromophenyl)-mercaptopyruvate <=> 4,5-Dioxopentanoate + S-(4-Bromophenyl)-L-cysteine

71104. R58146
   4,5-Dioxopentanoate + 6-Acetamido-3-aminohexanoate <=> 6-Acetamido-3-oxohexanoate + (S)-4-Amino-5-oxopentanoate

71105. R58426
   3,5-Dinitro-L-tyrosine + 6-Acetamido-3-oxohexanoate <=> 6-Acetamido-3-aminohexanoate + 3,5-Dinitro-4-hydroxyphenylpyruvate

71106. R58487
   2-Amino-4-oxopentanoic acid + 6-Acetamido-3-aminohexanoate <=> 6-Acetamido-3-oxohexanoate + (2R,4S)-2,4-Diaminopentanoate

71107. R58540
   2-Dehydro-D-galactonate + 6-Acetamido-3-aminohexanoate <=> 6-Acetamido-3-oxohexanoate + 2-Amino-2-deoxy-D-gluconate

71108. R58590
   6-Acetamido-3-aminohexanoate + 3,5-Dichloro-4-hydroxyphenylpyruvate <=> 3,5-Dichloro-L-tyrosine + 6-Acetamido-3-oxohexanoate

71109. R58432
   3,5-Dinitro-L-tyrosine + 3,5-Dichloro-4-hydroxyphenylpyruvate <=> 3,5-Dichloro-L-tyrosine + 3,5-Dinitro-4-hydroxyphenylpyruvate

71110. R58483
   (2R,4S)-2,4-Diaminopentanoate + 3,5-Dichloro-4-hydroxyphenylpyruvate <=> 2-Amino-4-oxopentanoic acid + 3,5-Dichloro-L-tyrosine

71111. R58427
   3,5-Dinitro-L-tyrosine + 2-Amino-4-oxopentanoic acid <=> (2R,4S)-2,4-Diaminopentanoate + 3,5-Dinitro-4-hydroxyphenylpyruvate

71112. R58460
   2-Amino-4-oxopentanoic acid + beta-Phenylalanoyl-CoA <=> (2R,4S)-2,4-Diaminopentanoate + Benzoyl acetyl-CoA

71113. R58465
   (2R,4S)-2,4-Diaminopentanoate + Aminoacetaldehyde <=> 2-Amino-4-oxopentanoic acid + Ethylendiamine dihydroiodide

71114. R58393
   3,5-Dibromo-4-hydroxyphenylpyruvate + Ethylendiamine dihydroiodide <=> 3,5-Dibromo-L-tyrosine + Aminoacetaldehyde

71115. R58379
   3,5-Dibromo-L-tyrosine + N-Succinyl-2-L-amino-6-oxoheptanedioate <=> 3,5-Dibromo-4-hydroxyphenylpyruvate + N-Succinyl-LL-2,6-diaminoheptanedioate

71116. R58380
   3-Amino-L-alanine + 3,5-Dibromo-4-hydroxyphenylpyruvate <=> 3,5-Dibromo-L-tyrosine + 2-Aminomalonate semialdehyde

71117. R58381
   3,5-Dibromo-L-tyrosine + N-Acetyl-L-2-amino-6-oxopimelate <=> 3,5-Dibromo-4-hydroxyphenylpyruvate + N6-Acetyl-LL-2,6-diaminoheptanedioate

71118. R58382
   3,5-Dibromo-4-hydroxyphenylpyruvate + 3-Methoxytyramine <=> 3,5-Dibromo-L-tyrosine + 3-Methoxy-4-hydroxyphenylacetaldehyde

71119. R58384
   3,5-Dibromo-4-hydroxyphenylpyruvate + L-Normetanephrine <=> 3,5-Dibromo-L-tyrosine + 3-Methoxy-4-hydroxyphenylglycolaldehyde

71120. R58385
   3,5-Dibromo-L-tyrosine + 4-(2-Amino-5-hydroxyphenyl)-2,4-dioxobutanoate <=> 3,5-Dibromo-4-hydroxyphenylpyruvate + 5-Hydroxykynurenine

71121. R58386
   N2-Succinyl-L-ornithine + 3,5-Dibromo-4-hydroxyphenylpyruvate <=> 3,5-Dibromo-L-tyrosine + N-Succinyl-L-glutamate 5-semialdehyde

71122. R58387
   3,5-Dibromo-4-hydroxyphenylpyruvate + 2,5-Diaminohexanoate <=> 3,5-Dibromo-L-tyrosine + 2-Amino-5-oxohexanoate

71123. R58388
   3,5-Dibromo-4-hydroxyphenylpyruvate + N-Methylhistamine <=> 3,5-Dibromo-L-tyrosine + Methylimidazole acetaldehyde

71124. R58389
   3,5-Dibromo-L-tyrosine + Methyloxaloacetate <=> L-threo-3-Methylaspartate + 3,5-Dibromo-4-hydroxyphenylpyruvate

71125. R58443
   3,5-Dinitro-L-tyrosine + Methyloxaloacetate <=> L-threo-3-Methylaspartate + 3,5-Dinitro-4-hydroxyphenylpyruvate

71126. R58479
   (2R,4S)-2,4-Diaminopentanoate + Methyloxaloacetate <=> 2-Amino-4-oxopentanoic acid + L-threo-3-Methylaspartate

71127. R58474
   2-Amino-4-oxopentanoic acid + L-beta-Phenylalanine <=> (2R,4S)-2,4-Diaminopentanoate + 3-Oxo-3-phenylpropanoate

71128. R58478
   (2R,4S)-2,4-Diaminopentanoate + N-Succinyl-L-glutamate 5-semialdehyde <=> 2-Amino-4-oxopentanoic acid + N2-Succinyl-L-ornithine

71129. R58481
   (2R,4S)-2,4-Diaminopentanoate + 3,4-Dihydroxyphenylacetaldehyde <=> 2-Amino-4-oxopentanoic acid + Dopamine

71130. R58482
   2-Amino-4-oxopentanoic acid + 1-(p-Hydroxyphenyl)ethylamine <=> (2R,4S)-2,4-Diaminopentanoate + 4'-Hydroxyacetophenone

71131. R58484
   (2R,4S)-2,4-Diaminopentanoate + 2-Aminomalonate semialdehyde <=> 2-Amino-4-oxopentanoic acid + 3-Amino-L-alanine

71132. R58485
   4-Hydroxyphenylglyoxylate + (2R,4S)-2,4-Diaminopentanoate <=> 2-Amino-4-oxopentanoic acid + D-4-Hydroxyphenylglycine

71133. R58488
   (2R,4S)-2,4-Diaminopentanoate + S-(4-Bromophenyl)-mercaptopyruvate <=> 2-Amino-4-oxopentanoic acid + S-(4-Bromophenyl)-L-cysteine

71134. R58489
   2-Hydroxy-3-oxosuccinate + (2R,4S)-2,4-Diaminopentanoate <=> 2-Amino-4-oxopentanoic acid + erythro-3-Hydroxy-Ls-aspartate

71135. R58490
   (2R,4S)-2,4-Diaminopentanoate + N-Succinyl-2-L-amino-6-oxoheptanedioate <=> 2-Amino-4-oxopentanoic acid + N-Succinyl-LL-2,6-diaminoheptanedioate

71136. R58491
   (2R,4S)-2,4-Diaminopentanoate + N-Acetyl-L-2-amino-6-oxopimelate <=> 2-Amino-4-oxopentanoic acid + N6-Acetyl-LL-2,6-diaminoheptanedioate

71137. R58492
   2-Amino-4-oxopentanoic acid + 2,5-Diaminohexanoate <=> (2R,4S)-2,4-Diaminopentanoate + 2-Amino-5-oxohexanoate

71138. R58493
   (2R,4S)-2,4-Diaminopentanoate + Methylimidazole acetaldehyde <=> 2-Amino-4-oxopentanoic acid + N-Methylhistamine

71139. R58494
   (2R,4S)-2,4-Diaminopentanoate + 3''-Deamino-3''-oxonicotianamine <=> 2-Amino-4-oxopentanoic acid + Nicotianamine

71140. R58495
   (2R,4S)-2,4-Diaminopentanoate + 3-Methoxy-4-hydroxyphenylacetaldehyde <=> 2-Amino-4-oxopentanoic acid + 3-Methoxytyramine

71141. R58496
   (2R,4S)-2,4-Diaminopentanoate + 3-Methoxy-4-hydroxyphenylglycolaldehyde <=> 2-Amino-4-oxopentanoic acid + L-Normetanephrine

71142. R58497
   (2R,4S)-2,4-Diaminopentanoate + Malonaldehyde <=> 2-Amino-4-oxopentanoic acid + 3-Aminopropanal

71143. R58499
   (2R,4S)-2,4-Diaminopentanoate + 4-(2-Amino-5-hydroxyphenyl)-2,4-dioxobutanoate <=> 2-Amino-4-oxopentanoic acid + 5-Hydroxykynurenine

71144. R58500
   (2R,4S)-2,4-Diaminopentanoate + Parapyruvate <=> 2-Amino-4-oxopentanoic acid + 4-Hydroxy-4-methylglutamate

71145. R58501
   (2R,4S)-2,4-Diaminopentanoate + 2-Oxo-3-hydroxy-4-phosphobutanoate <=> 2-Amino-4-oxopentanoic acid + O-Phospho-4-hydroxy-L-threonine